Cardiolipin Biosynthesis CL(10:0/16:1(9Z)/20:1(13Z)/22:1(11Z)) (PW005587)

Organism: Saccharomyces cerevisiae S288C
Source: YMDB

Proteins:
Probable 1-acyl-sn-glycerol-3-phosphate acyltransferase (SLC1, YDL052C, P33333); Glycerol-3-phosphate O-acyltransferase 1 (GPT1, YBL011W, P32784); Glycerol-3-phosphate O-acyltransferase 2 (GPT2, YKR067W, P36148); Lysophospholipid acyltransferase (ALE1, YOR175C, Q08548); CDP-diacylglycerol--glycerol-3-phosphate 3-phosphatidyltransferase (PGS1, YCL004W, P25578); Phosphatidate cytidylyltransferase (CDS1, YBR029C, P38221); Cardiolipin synthase (CRD1, YDL142C, Q07560); Lipase 5 (TGL5, YOR081C, Q12043); Lipase 4 (TGL4, YKR089C, P36165); Phosphatidylglycerophosphatase GEP4, mitochondrial (GEP4, YHR100C, P38812); Taz1p (N1NWI7); Cld1p (N1P9W4); Mitochondrial distribution and morphology protein 35 (MDM35, YKL053C-A, O60200); Mitochondrial distribution and morphology protein 10 (MDM10, YAL010C, P18409); Maintenance of mitochondrial morphology protein 1 (MMM1, YLL006W, P41800); Mitochondrial distribution and morphology protein 34 (MDM34, YGL219C, P53083); Phosphatidate cytidylyltransferase, mitochondrial (TAM41, YGR046W, P53230); Protein UPS1, mitochondrial (UPS1, YLR193C, Q05776); Lysophosphatidic acid:oleoyl-CoA acyltransferase 1 (LOA1, YPR139C, Q06508); Mitochondrial distribution and morphology protein 12 (MDM12, YOL009C, Q92328)

Metabolites:
Coenzyme A; Glycerol 3-phosphate; Pyrophosphate; LPA(16:0/0:0); Cytidine triphosphate; Palmityl-CoA; Dihydroxyacetone phosphate; Cytidine monophosphate; NADPH; NADP; hexadec-2-enoyl-CoA; palmitoyl-CoA; hydron; water; phosphate; PA(16:0/16:1(9Z)); CL(10:0/16:1(9Z)/20:1(13Z)/22:1(11Z)); 1-MLCL(0:0/10:0/16:1(9Z)/20:1(13Z)); 2-MLCL(16:0/16:0/16:0/0:0); CDP-DG(10:0/16:1(9Z)); CDP-DG(16:0/16:0); PA(10:0/16:1(9Z)); PGP(16:0/16:0); PG(16:0/16:0); Glycerone phosphate

Reactions of these enzymes among the pathway's metabolites:
1. CDP-DG(16:0/16:0) + Glycerol 3-phosphate => PGP(16:0/16:0) + hydron + Cytidine monophosphate; enzyme: CDP-diacylglycerol--glycerol-3-phosphate 3-phosphatidyltransferase (PGS1)
2. PGP(16:0/16:0) + water => phosphate + PG(16:0/16:0); enzyme: Phosphatidylglycerophosphatase GEP4, mitochondrial (GEP4)
3. PG(16:0/16:0) + CDP-DG(16:0/16:0) => Cytidine monophosphate + Hydrogen Ion + CL(10:0/16:1(9Z)/20:1(13Z)/22:1(11Z)); enzyme: Cardiolipin synthase (CRD1)
4. CL(10:0/16:1(9Z)/20:1(13Z)/22:1(11Z)) => 1-MLCL(0:0/10:0/16:1(9Z)/20:1(13Z)); enzyme: Cld1p (N1P9W4)
5. PA(10:0/16:1(9Z)) + Hydrogen Ion + Cytidine triphosphate => Pyrophosphate + CDP-DG(10:0/16:1(9Z)); enzyme: Phosphatidate cytidylyltransferase (CDS1), Phosphatidate cytidylyltransferase, mitochondrial (TAM41)
6. CDP-DG(10:0/16:1(9Z)) + Glycerol 3-phosphate => PGP(16:0/16:0) + Hydrogen Ion + Cytidine monophosphate; enzyme: CDP-diacylglycerol--glycerol-3-phosphate 3-phosphatidyltransferase (PGS1)
7. 2-MLCL(16:0/16:0/16:0/0:0) => CL(10:0/16:1(9Z)/20:1(13Z)/22:1(11Z)); enzyme: Taz1p (N1NWI7)